Pathway: Fatty acid metabolism - Hylemonella gracilis
KEGG pathway hgr01212
Organism: Hylemonella gracilis (Prokaryotes > Bacteria > Betaproteobacteria > Hylemonella)
The steps and any description are KEGG's general ones. This genome's genes are matched to them by orthology.
Class: Pathway map

## Fatty acid biosynthesis, elongation (module M00083, complete in this genome)
1. Acetyl-[acyl-carrier protein] + Malonyl-[acyl-carrier protein] => Acetoacetyl-[acp]. Acetyl-[acyl-carrier protein] + Malonyl-[acyl-carrier protein] <=> Acetoacetyl-[acp] + CO2 + Acyl-carrier protein (R04355, EC 2.3.1.179, 2.3.1.41). Catalysed by 3-oxoacyl-[acyl-carrier-protein] synthase I: DW355_11260; 3-oxoacyl-[acyl-carrier-protein] synthase II: fabF (DW355_09275), DW355_11245, fabF (DW355_16980).
2. Acetoacetyl-[acp] => (3R)-3-Hydroxybutanoyl-[acyl-carrier protein]. (3R)-3-Hydroxybutanoyl-[acyl-carrier protein] + NADP+ <=> Acetoacetyl-[acp] + NADPH + H+ (R04533, EC 1.1.1.100). Catalysed by 3-oxoacyl-[acyl-carrier protein] reductase: DW355_02175, DW355_08435, DW355_09265, DW355_11250, DW355_13050.
3. (3R)-3-Hydroxybutanoyl-[acyl-carrier protein] => But-2-enoyl-[acyl-carrier protein]. (3R)-3-Hydroxybutanoyl-[acyl-carrier protein] <=> But-2-enoyl-[acyl-carrier protein] + H2O (R04428, EC 4.2.1.59). Catalysed by 3-hydroxyacyl-[acyl-carrier-protein] dehydratase: fabZ (DW355_10545).
4. But-2-enoyl-[acyl-carrier protein] => Butyryl-[acp]. Butyryl-[acp] + NAD+ <=> But-2-enoyl-[acyl-carrier protein] + NADH + H+ (R04429, EC 1.3.1.9). Catalysed by enoyl-[acyl-carrier protein] reductase I: DW355_12545. Alternatively: Butyryl-[acp] + NADP+ <=> But-2-enoyl-[acyl-carrier protein] + NADPH + H+ (R04430, EC 1.3.1.10). Catalysed by enoyl-[acyl-carrier protein] reductase I: DW355_12545.
5. Butyryl-[acp] + Malonyl-[acyl-carrier protein] => 3-Oxohexanoyl-[acp]. Butyryl-[acp] + Malonyl-[acyl-carrier protein] <=> 3-Oxohexanoyl-[acp] + CO2 + Acyl-carrier protein (R04952, EC 2.3.1.179, 2.3.1.41). Catalysed by 3-oxoacyl-[acyl-carrier-protein] synthase I: DW355_11260; 3-oxoacyl-[acyl-carrier-protein] synthase II: fabF, DW355_11245.
6. 3-Oxohexanoyl-[acp] => (3R)-3-Hydroxyhexanoyl-[acyl-carrier protein]. (3R)-3-Hydroxyhexanoyl-[acyl-carrier protein] + NADP+ <=> 3-Oxohexanoyl-[acp] + NADPH + H+ (R04953, EC 1.1.1.100). Catalysed by 3-oxoacyl-[acyl-carrier protein] reductase: DW355_02175, DW355_08435, DW355_09265, DW355_11250, DW355_13050.
7. (3R)-3-Hydroxyhexanoyl-[acyl-carrier protein] => trans-Hex-2-enoyl-[acp]. (3R)-3-Hydroxyhexanoyl-[acyl-carrier protein] <=> trans-Hex-2-enoyl-[acp] + H2O (R04954, EC 4.2.1.59). Catalysed by 3-hydroxyacyl-[acyl-carrier-protein] dehydratase: fabZ.
8. trans-Hex-2-enoyl-[acp] => Hexanoyl-[acp]. Hexanoyl-[acp] + NAD+ <=> trans-Hex-2-enoyl-[acp] + NADH + H+ (R04955, EC 1.3.1.9). Catalysed by enoyl-[acyl-carrier protein] reductase I: DW355_12545. Alternatively: Hexanoyl-[acp] + NADP+ <=> trans-Hex-2-enoyl-[acp] + NADPH + H+ (R04956, EC 1.3.1.10). Catalysed by enoyl-[acyl-carrier protein] reductase I: DW355_12545.
9. Hexanoyl-[acp] + Malonyl-[acyl-carrier protein] => 3-Oxooctanoyl-[acp]. Hexanoyl-[acp] + Malonyl-[acyl-carrier protein] <=> 3-Oxooctanoyl-[acp] + CO2 + Acyl-carrier protein (R04957, EC 2.3.1.179, 2.3.1.41). Catalysed by 3-oxoacyl-[acyl-carrier-protein] synthase I: DW355_11260; 3-oxoacyl-[acyl-carrier-protein] synthase II: fabF, DW355_11245.
10. 3-Oxooctanoyl-[acp] => (3R)-3-Hydroxyoctanoyl-[acyl-carrier protein]. (3R)-3-Hydroxyoctanoyl-[acyl-carrier protein] + NADP+ <=> 3-Oxooctanoyl-[acp] + NADPH + H+ (R04536, EC 1.1.1.100). Catalysed by 3-oxoacyl-[acyl-carrier protein] reductase: DW355_02175, DW355_08435, DW355_09265, DW355_11250, DW355_13050.
11. (3R)-3-Hydroxyoctanoyl-[acyl-carrier protein] => trans-Oct-2-enoyl-[acp]. (3R)-3-Hydroxyoctanoyl-[acyl-carrier protein] <=> trans-Oct-2-enoyl-[acp] + H2O (R04537, EC 4.2.1.59). Catalysed by 3-hydroxyacyl-[acyl-carrier-protein] dehydratase: fabZ.
12. trans-Oct-2-enoyl-[acp] => Octanoyl-[acp]. Octanoyl-[acp] + NAD+ <=> trans-Oct-2-enoyl-[acp] + NADH + H+ (R04958, EC 1.3.1.9). Catalysed by enoyl-[acyl-carrier protein] reductase I: DW355_12545. Alternatively: Octanoyl-[acp] + NADP+ <=> trans-Oct-2-enoyl-[acp] + NADPH + H+ (R04959, EC 1.3.1.10). Catalysed by enoyl-[acyl-carrier protein] reductase I: DW355_12545.
13. Octanoyl-[acp] + Malonyl-[acyl-carrier protein] => 3-Oxodecanoyl-[acp]. Octanoyl-[acp] + Malonyl-[acyl-carrier protein] <=> 3-Oxodecanoyl-[acp] + CO2 + Acyl-carrier protein (R04960, EC 2.3.1.179, 2.3.1.41). Catalysed by 3-oxoacyl-[acyl-carrier-protein] synthase I: DW355_11260; 3-oxoacyl-[acyl-carrier-protein] synthase II: fabF, DW355_11245.
14. 3-Oxodecanoyl-[acp] => (3R)-3-Hydroxydecanoyl-[acyl-carrier protein]. (3R)-3-Hydroxydecanoyl-[acyl-carrier protein] + NADP+ <=> 3-Oxodecanoyl-[acp] + NADPH (R04534, EC 1.1.1.100). Catalysed by 3-oxoacyl-[acyl-carrier protein] reductase: DW355_02175, DW355_08435, DW355_09265, DW355_11250, DW355_13050.
15. (3R)-3-Hydroxydecanoyl-[acyl-carrier protein] => trans-Dec-2-enoyl-[acp]. (3R)-3-Hydroxydecanoyl-[acyl-carrier protein] <=> trans-Dec-2-enoyl-[acp] + H2O (R04535, EC 4.2.1.59). Catalysed by 3-hydroxyacyl-[acyl-carrier-protein] dehydratase: fabZ.
16. trans-Dec-2-enoyl-[acp] => Decanoyl-[acp]. Decanoyl-[acp] + NAD+ <=> trans-Dec-2-enoyl-[acp] + NADH + H+ (R04961, EC 1.3.1.9). Catalysed by enoyl-[acyl-carrier protein] reductase I: DW355_12545. Alternatively: Decanoyl-[acp] + NADP+ <=> trans-Dec-2-enoyl-[acp] + NADPH + H+ (R04962, EC 1.3.1.10). Catalysed by enoyl-[acyl-carrier protein] reductase I: DW355_12545.
17. Decanoyl-[acp] + Malonyl-[acyl-carrier protein] => 3-Oxododecanoyl-[acp]. Decanoyl-[acp] + Malonyl-[acyl-carrier protein] <=> 3-Oxododecanoyl-[acp] + CO2 + Acyl-carrier protein (R04963, EC 2.3.1.179, 2.3.1.41). Catalysed by 3-oxoacyl-[acyl-carrier-protein] synthase I: DW355_11260; 3-oxoacyl-[acyl-carrier-protein] synthase II: fabF, DW355_11245.
18. 3-Oxododecanoyl-[acp] => (3R)-3-Hydroxydodecanoyl-[acyl-carrier protein]. (3R)-3-Hydroxydodecanoyl-[acyl-carrier protein] + NADP+ <=> 3-Oxododecanoyl-[acp] + NADPH + H+ (R04964, EC 1.1.1.100). Catalysed by 3-oxoacyl-[acyl-carrier protein] reductase: DW355_02175, DW355_08435, DW355_09265, DW355_11250, DW355_13050.
19. (3R)-3-Hydroxydodecanoyl-[acyl-carrier protein] => trans-Dodec-2-enoyl-[acp]. (3R)-3-Hydroxydodecanoyl-[acyl-carrier protein] <=> trans-Dodec-2-enoyl-[acp] + H2O (R04965, EC 4.2.1.59). Catalysed by 3-hydroxyacyl-[acyl-carrier-protein] dehydratase: fabZ.
20. trans-Dodec-2-enoyl-[acp] => Dodecanoyl-[acyl-carrier protein]. Dodecanoyl-[acyl-carrier protein] + NAD+ <=> trans-Dodec-2-enoyl-[acp] + NADH + H+ (R04724, EC 1.3.1.9). Catalysed by enoyl-[acyl-carrier protein] reductase I: DW355_12545. Alternatively: Dodecanoyl-[acyl-carrier protein] + NADP+ <=> trans-Dodec-2-enoyl-[acp] + NADPH + H+ (R04725, EC 1.3.1.10). Catalysed by enoyl-[acyl-carrier protein] reductase I: DW355_12545.
21. Dodecanoyl-[acyl-carrier protein] + Malonyl-[acyl-carrier protein] => 3-Oxotetradecanoyl-[acp]. Dodecanoyl-[acyl-carrier protein] + Malonyl-[acyl-carrier protein] <=> 3-Oxotetradecanoyl-[acp] + CO2 + Acyl-carrier protein (R04726, EC 2.3.1.179, 2.3.1.41). Catalysed by 3-oxoacyl-[acyl-carrier-protein] synthase I: DW355_11260; 3-oxoacyl-[acyl-carrier-protein] synthase II: fabF, DW355_11245.
22. 3-Oxotetradecanoyl-[acp] => (3R)-3-Hydroxytetradecanoyl-[acyl-carrier protein]. (3R)-3-Hydroxytetradecanoyl-[acyl-carrier protein] + NADP+ <=> 3-Oxotetradecanoyl-[acp] + NADPH + H+ (R04566, EC 1.1.1.100). Catalysed by 3-oxoacyl-[acyl-carrier protein] reductase: DW355_02175, DW355_08435, DW355_09265, DW355_11250, DW355_13050.
23. (3R)-3-Hydroxytetradecanoyl-[acyl-carrier protein] => trans-Tetradec-2-enoyl-[acp]. (3R)-3-Hydroxytetradecanoyl-[acyl-carrier protein] <=> trans-Tetradec-2-enoyl-[acp] + H2O (R04568, EC 4.2.1.59). Catalysed by 3-hydroxyacyl-[acyl-carrier-protein] dehydratase: fabZ.
24. trans-Tetradec-2-enoyl-[acp] => Tetradecanoyl-[acp]. Tetradecanoyl-[acp] + NAD+ <=> trans-Tetradec-2-enoyl-[acp] + NADH + H+ (R04966, EC 1.3.1.9). Catalysed by enoyl-[acyl-carrier protein] reductase I: DW355_12545. Alternatively: Tetradecanoyl-[acp] + NADP+ <=> trans-Tetradec-2-enoyl-[acp] + NADPH + H+ (R04967, EC 1.3.1.10). Catalysed by enoyl-[acyl-carrier protein] reductase I: DW355_12545.
25. Tetradecanoyl-[acp] + Malonyl-[acyl-carrier protein] => 3-Oxohexadecanoyl-[acp]. Tetradecanoyl-[acp] + Malonyl-[acyl-carrier protein] <=> 3-Oxohexadecanoyl-[acp] + CO2 + Acyl-carrier protein (R04968, EC 2.3.1.179, 2.3.1.41). Catalysed by 3-oxoacyl-[acyl-carrier-protein] synthase I: DW355_11260; 3-oxoacyl-[acyl-carrier-protein] synthase II: fabF, DW355_11245.
26. 3-Oxohexadecanoyl-[acp] => (3R)-3-Hydroxypalmitoyl-[acyl-carrier protein]. (3R)-3-Hydroxypalmitoyl-[acyl-carrier protein] + NADP+ <=> 3-Oxohexadecanoyl-[acp] + NADPH + H+ (R04543, EC 1.1.1.100). Catalysed by 3-oxoacyl-[acyl-carrier protein] reductase: DW355_02175, DW355_08435, DW355_09265, DW355_11250, DW355_13050.
27. (3R)-3-Hydroxypalmitoyl-[acyl-carrier protein] => trans-Hexadec-2-enoyl-[acp]. (3R)-3-Hydroxypalmitoyl-[acyl-carrier protein] <=> trans-Hexadec-2-enoyl-[acp] + H2O (R04544, EC 4.2.1.59). Catalysed by 3-hydroxyacyl-[acyl-carrier-protein] dehydratase: fabZ.
28. trans-Hexadec-2-enoyl-[acp] => Hexadecanoyl-[acp]. Hexadecanoyl-[acp] + NAD+ <=> trans-Hexadec-2-enoyl-[acp] + NADH + H+ (R04969, EC 1.3.1.9). Catalysed by enoyl-[acyl-carrier protein] reductase I: DW355_12545. Alternatively: Hexadecanoyl-[acp] + NADP+ <=> trans-Hexadec-2-enoyl-[acp] + NADPH + H+ (R04970, EC 1.3.1.10). Catalysed by enoyl-[acyl-carrier protein] reductase I: DW355_12545.

## Fatty acid biosynthesis, initiation (module M00082, complete in this genome)
1. Acetyl-CoA => Malonyl-CoA. ATP + Acetyl-CoA + HCO3- <=> ADP + Orthophosphate + Malonyl-CoA (R00742, EC 6.4.1.2). Catalysed by acetyl-CoA carboxylase, biotin carboxylase subunit: accC (DW355_17320); acetyl-CoA carboxylase carboxyl transferase subunit alpha: DW355_10000; acetyl-CoA carboxylase carboxyl transferase subunit beta: DW355_09385; acetyl-CoA carboxylase biotin carboxyl carrier protein: DW355_17325.
2. Malonyl-CoA => Malonyl-[acyl-carrier protein]. Malonyl-CoA + Acyl-carrier protein <=> CoA + Malonyl-[acyl-carrier protein] (R01626, EC 2.3.1.39). Catalysed by [acyl-carrier-protein] S-malonyltransferase: fabD (DW355_09260).
3. From the substrate of step 1: Acetyl-CoA => Acetyl-[acyl-carrier protein]. Reaction R01624. No gene is listed for this step.
4. Acetyl-[acyl-carrier protein] + Malonyl-[acyl-carrier protein] => Acetoacetyl-[acp]. Reaction R04355 (DW355_11260, fabF, DW355_11245), as in step 1 of module M00083.
Alternative to steps 3-4: Acetyl-CoA + Malonyl-[acyl-carrier protein] => Acetoacetyl-[acp]. Acetyl-CoA + Malonyl-[acyl-carrier protein] <=> Acetoacetyl-[acp] + CoA + CO2 (R10707, EC 2.3.1.180). Catalysed by 3-oxoacyl-[acyl-carrier-protein] synthase III: DW355_09255.

## beta-Oxidation (module M00087, partly present)
1. Palmitoyl-CoA => trans-Hexadec-2-enoyl-CoA. Palmitoyl-CoA + FAD <=> trans-Hexadec-2-enoyl-CoA + FADH2 (R01279, EC 1.3.8.7). Catalysed by acyl-CoA dehydrogenase: DW355_10310.
2. trans-Hexadec-2-enoyl-CoA <=> (S)-3-Hydroxyhexadecanoyl-CoA. Reaction R04738. No gene is listed for this step.
3. (S)-3-Hydroxyhexadecanoyl-CoA <=> 3-Oxopalmitoyl-CoA. (S)-3-Hydroxyhexadecanoyl-CoA + NAD+ <=> 3-Oxopalmitoyl-CoA + NADH + H+ (R04737, EC 1.1.1.35). Catalysed by 3-hydroxyacyl-CoA dehydrogenase: DW355_06175, DW355_12785.
4. 3-Oxopalmitoyl-CoA <=> Tetradecanoyl-CoA + Acetyl-CoA. Tetradecanoyl-CoA + Acetyl-CoA <=> CoA + 3-Oxopalmitoyl-CoA (R03991, EC 2.3.1.16). Catalysed by acetyl-CoA acyltransferase: DW355_06185.
5. Tetradecanoyl-CoA => trans-Tetradec-2-enoyl-CoA. Tetradecanoyl-CoA + FAD <=> trans-Tetradec-2-enoyl-CoA + FADH2 (R03990, EC 1.3.8.7). Catalysed by acyl-CoA dehydrogenase: DW355_10310.
6. trans-Tetradec-2-enoyl-CoA <=> (S)-3-Hydroxytetradecanoyl-CoA. Reaction R04740. No gene is listed for this step.
7. (S)-3-Hydroxytetradecanoyl-CoA <=> 3-Oxotetradecanoyl-CoA. (S)-3-Hydroxytetradecanoyl-CoA + NAD+ <=> 3-Oxotetradecanoyl-CoA + NADH (R04739, EC 1.1.1.35). Catalysed by 3-hydroxyacyl-CoA dehydrogenase: DW355_06175, DW355_12785.
8. 3-Oxotetradecanoyl-CoA <=> Lauroyl-CoA + Acetyl-CoA. Lauroyl-CoA + Acetyl-CoA <=> CoA + 3-Oxotetradecanoyl-CoA (R03858, EC 2.3.1.16). Catalysed by acetyl-CoA acyltransferase: DW355_06185.
9. Lauroyl-CoA => 2-trans-Dodecenoyl-CoA. Lauroyl-CoA + FAD <=> 2-trans-Dodecenoyl-CoA + FADH2 (R03857, EC 1.3.8.7). Catalysed by acyl-CoA dehydrogenase: DW355_10310.
10. 2-trans-Dodecenoyl-CoA <=> (S)-3-Hydroxydodecanoyl-CoA. Reaction R04170. No gene is listed for this step.
11. (S)-3-Hydroxydodecanoyl-CoA <=> 3-Oxododecanoyl-CoA. (S)-3-Hydroxydodecanoyl-CoA + NAD+ <=> 3-Oxododecanoyl-CoA + NADH + H+ (R04741, EC 1.1.1.35). Catalysed by 3-hydroxyacyl-CoA dehydrogenase: DW355_06175, DW355_12785.
12. 3-Oxododecanoyl-CoA <=> Decanoyl-CoA + Acetyl-CoA. Decanoyl-CoA + Acetyl-CoA <=> CoA + 3-Oxododecanoyl-CoA (R04742, EC 2.3.1.16). Catalysed by acetyl-CoA acyltransferase: DW355_06185.
13. Decanoyl-CoA => trans-Dec-2-enoyl-CoA. Decanoyl-CoA + FAD <=> trans-Dec-2-enoyl-CoA + FADH2 (R04754, EC 1.3.8.7). Catalysed by acyl-CoA dehydrogenase: DW355_10310.
14. trans-Dec-2-enoyl-CoA <=> (S)-Hydroxydecanoyl-CoA. Reaction R04744. No gene is listed for this step.
15. (S)-Hydroxydecanoyl-CoA <=> 3-Oxodecanoyl-CoA. (S)-Hydroxydecanoyl-CoA + NAD+ <=> 3-Oxodecanoyl-CoA + NADH + H+ (R04743, EC 1.1.1.35). Catalysed by 3-hydroxyacyl-CoA dehydrogenase: DW355_06175, DW355_12785.
16. 3-Oxodecanoyl-CoA <=> Octanoyl-CoA + Acetyl-CoA. Octanoyl-CoA + Acetyl-CoA <=> CoA + 3-Oxodecanoyl-CoA (R03778, EC 2.3.1.16). Catalysed by acetyl-CoA acyltransferase: DW355_06185.
17. Octanoyl-CoA => trans-Oct-2-enoyl-CoA. Octanoyl-CoA + FAD <=> trans-Oct-2-enoyl-CoA + FADH2 (R03777, EC 1.3.8.7). Catalysed by acyl-CoA dehydrogenase: DW355_10310.
18. trans-Oct-2-enoyl-CoA <=> (S)-3-Hydroxyoctanoyl-CoA. Reaction R04746. No gene is listed for this step.
19. (S)-3-Hydroxyoctanoyl-CoA <=> 3-Oxooctanoyl-CoA. (S)-3-Hydroxyoctanoyl-CoA + NAD+ <=> 3-Oxooctanoyl-CoA + NADH + H+ (R04745, EC 1.1.1.35). Catalysed by 3-hydroxyacyl-CoA dehydrogenase: DW355_06175, DW355_12785.
20. 3-Oxooctanoyl-CoA <=> Hexanoyl-CoA + Acetyl-CoA. Hexanoyl-CoA + Acetyl-CoA <=> CoA + 3-Oxooctanoyl-CoA (R04747, EC 2.3.1.16). Catalysed by acetyl-CoA acyltransferase: DW355_06185.
21. Hexanoyl-CoA => trans-Hex-2-enoyl-CoA. Hexanoyl-CoA + FAD <=> trans-Hex-2-enoyl-CoA + FADH2 (R04751, EC 1.3.8.7). Catalysed by acyl-CoA dehydrogenase: DW355_10310.
22. trans-Hex-2-enoyl-CoA <=> (S)-Hydroxyhexanoyl-CoA. Reaction R04749. No gene is listed for this step.
23. (S)-Hydroxyhexanoyl-CoA <=> 3-Oxohexanoyl-CoA. (S)-Hydroxyhexanoyl-CoA + NAD+ <=> 3-Oxohexanoyl-CoA + NADH + H+ (R04748, EC 1.1.1.35). Catalysed by 3-hydroxyacyl-CoA dehydrogenase: DW355_06175, DW355_12785.
24. 3-Oxohexanoyl-CoA <=> Butanoyl-CoA + Acetyl-CoA. Acetyl-CoA + Butanoyl-CoA <=> CoA + 3-Oxohexanoyl-CoA (R01177, EC 2.3.1.16, 2.3.1.9). Catalysed by acetyl-CoA C-acetyltransferase: DW355_05030, DW355_12780; acetyl-CoA acyltransferase: DW355_06185.
25. Butanoyl-CoA <=> Crotonoyl-CoA. Butanoyl-CoA + FAD <=> FADH2 + Crotonoyl-CoA (R01175, EC 1.3.8.7). Catalysed by acyl-CoA dehydrogenase: DW355_10310.
26. Crotonoyl-CoA <=> (S)-3-Hydroxybutanoyl-CoA. Reaction R03026. No gene is listed for this step.
27. (S)-3-Hydroxybutanoyl-CoA <=> Acetoacetyl-CoA. (S)-3-Hydroxybutanoyl-CoA + NAD+ <=> Acetoacetyl-CoA + NADH + H+ (R01975, EC 1.1.1.35). Catalysed by 3-hydroxyacyl-CoA dehydrogenase: DW355_06175, DW355_12785.
28. Acetoacetyl-CoA <=> Acetyl-CoA. 2 Acetyl-CoA <=> CoA + Acetoacetyl-CoA (R00238, EC 2.3.1.16, 2.3.1.9). Catalysed by acetyl-CoA C-acetyltransferase: DW355_05030, DW355_12780; acetyl-CoA acyltransferase: DW355_06185.

## Further reactions
Hexadecanoic acid => Palmitoyl-CoA. ATP + Hexadecanoic acid + CoA <=> AMP + Palmitoyl-CoA + Diphosphate (R01280, EC 6.2.1.3). Catalysed by long-chain-fatty-acid---CoA ligase: DW355_05895, DW355_11435.
Hexadecanoyl-[acp] => 3-Oxostearoyl-[acp]. Hexadecanoyl-[acp] + Malonyl-[acyl-carrier protein] <=> 3-Oxostearoyl-[acp] + Acyl-carrier protein + CO2 (R07762, EC 2.3.1.179, 2.3.1.41). Catalysed by 3-oxoacyl-[acyl-carrier-protein] synthase I: DW355_11260; 3-oxoacyl-[acyl-carrier-protein] synthase II: fabF, DW355_11245.
3-Oxostearoyl-[acp] => (3R)-3-Hydroxyoctadecanoyl-[acyl-carrier protein]. 3-Oxostearoyl-[acp] + NADPH + H+ <=> (3R)-3-Hydroxyoctadecanoyl-[acyl-carrier protein] + NADP+ (R07763, EC 1.1.1.100). Catalysed by 3-oxoacyl-[acyl-carrier protein] reductase: DW355_02175, DW355_08435, DW355_09265, DW355_11250, DW355_13050.
(3R)-3-Hydroxyoctadecanoyl-[acyl-carrier protein] => (2E)-Octadecenoyl-[acp]. (3R)-3-Hydroxyoctadecanoyl-[acyl-carrier protein] <=> (2E)-Octadecenoyl-[acp] + H2O (R07764, EC 2.3.1.-, 4.2.1.-). Catalysed by 3-hydroxyacyl-[acyl-carrier-protein] dehydratase: fabZ.
(2E)-Octadecenoyl-[acp] => Octadecanoyl-[acyl-carrier protein]. (2E)-Octadecenoyl-[acp] + NADH + H+ <=> Octadecanoyl-[acyl-carrier protein] + NAD+ (R07765, EC 1.3.1.9). Catalysed by enoyl-[acyl-carrier protein] reductase I: DW355_12545.
Links Stearoyl-CoA and Oleoyl-CoA. Stearoyl-CoA + 2 Ferrocytochrome b5 + Oxygen + 2 H+ <=> Oleoyl-CoA + 2 Ferricytochrome b5 + 2 H2O (R02222, EC 1.14.19.1). Catalysed by stearoyl-CoA desaturase (Delta-9 desaturase): DW355_10085, DW355_16815.

## Modules complete in this genome
beta-Oxidation, acyl-CoA synthesis (M00086)
Fatty acid biosynthesis, initiation (M00082)
Fatty acid biosynthesis, elongation (M00083)
